One subsystem of filtered-Reactions.tbl (DriesClose/Validation-PaRMMoSaHN), a genome-scale metabolic model of an organism or community that the file does not name: 20 reactions and 2 genes.

reaction | equation | compartment | EC | gene rule | PMID
Succinyl-CoA:acetyl-CoA C-acyltransferase | CoA + 3-Oxoadipyl-CoA => Acetyl-CoA + Succinyl-CoA | cytosol | 2.3.1.9, 2.3.1.16 | EABAIN_08110 or EABAIN_09725 | -
acetyl-CoA:propanoyl-CoA 2-C-acetyltransferase | Acetyl-CoA + Propionyl-CoA <=> CoA + 2-Methylacetoacetyl-CoA | cytosol | 2.3.1.9, 2.3.1.16 | EABAIN_08110 or EABAIN_09725 | -
butanoyl-CoA:acetyl-CoA C-butanoyltransferase | Acetyl-CoA + Butyryl-CoA <=> CoA + 3-Oxohexanoyl-CoA | cytosol | 2.3.1.9, 2.3.1.16 | EABAIN_08110 or EABAIN_09725 | -
Octanoyl-CoA:acetyl-CoA C-acyltransferase | Acetyl-CoA + Octanoyl-CoA <=> CoA + 3-Oxodecanoyl-CoA | cytosol | 2.3.1.9, 2.3.1.16 | EABAIN_08110 or EABAIN_09725 | -
myristoyl-CoA:acetylCoA C-myristoyltransferase | Acetyl-CoA + Myristoyl-CoA <=> CoA + 3-Oxopalmitoyl-CoA | cytosol | 2.3.1.9, 2.3.1.16 | EABAIN_08110 or EABAIN_09725 | -
Decanoyl-CoA:acetyl-CoA C-acyltransferase | Acetyl-CoA + Decanoyl-CoA <=> CoA + 3-Oxododecanoyl-CoA | cytosol | 2.3.1.9, 2.3.1.16 | EABAIN_08110 or EABAIN_09725 | -
Hexanoyl-CoA:acetyl-CoA C-acyltransferase | Acetyl-CoA + Hexanoyl-CoA <=> CoA + 3-Oxooctanoyl-CoA | cytosol | 2.3.1.9, 2.3.1.16 | EABAIN_08110 or EABAIN_09725 | -
rxn03796 | CoA + Benzoyl acetyl-CoA <=> H+ + Acetyl-CoA + Benzoyl-CoA | cytosol | 2.3.1.9, 2.3.1.16 | EABAIN_08110 or EABAIN_09725 | -
Acyl-CoA:acetyl-CoA C-acyltransferase | Acetyl-CoA + Acyl-CoA <=> CoA + 3-Oxoacyl-CoA | cytosol | 2.3.1.9, 2.3.1.16 | EABAIN_08110 or EABAIN_09725 | -
Lauroyl-CoA:acetyl-CoA C-acyltransferase | Acetyl-CoA + Lauroyl-CoA <=> CoA + 3-Oxotetradecanoyl-CoA | cytosol | 2.3.1.9, 2.3.1.16 | EABAIN_08110 or EABAIN_09725 | -
rxn07681 | Acetyl-CoA + OPC6-CoA <=> CoA + 3-Oxo-OPC8-CoA | cytosol | 2.3.1.9, 2.3.1.16 | EABAIN_08110 or EABAIN_09725 | -
rxn07685 | Acetyl-CoA + OPC4-CoA <=> CoA + 3-Oxo-OPC6-CoA | cytosol | 2.3.1.9, 2.3.1.16 | EABAIN_08110 or EABAIN_09725 | -
rxn07689 | Acetyl-CoA + (+)-7-Isojasmonic acid CoA <=> CoA + 3-Oxo-OPC4-CoA | cytosol | 2.3.1.9, 2.3.1.16 | EABAIN_08110 or EABAIN_09725 | -
rxn07727 | Acetyl-CoA + (4Z,7Z,10Z,13Z,16Z,19Z)-Docosahexaenoyl-CoA <=> CoA + (6Z,9Z,12Z,15Z,18Z,21Z)-3-Oxotetracosahexa-6,9,12,15,18,21-enoyl-CoA | cytosol | 2.3.1.9, 2.3.1.16 | EABAIN_08110 or EABAIN_09725 | -
rxn07743 | Acetyl-CoA + (4Z,7Z,10Z,13Z,16Z)-Docosapentaenoyl-CoA <=> CoA + (6Z,9Z,12Z,15Z,18Z)-3-Oxotetracosapenta-6,9,12,15,18-enoyl-CoA | cytosol | 2.3.1.9, 2.3.1.16 | EABAIN_08110 or EABAIN_09725 | -
7-methyl-3-oxo-6-octenoyl-CoA:acetyl-CoA C-acyltransferase | CoA + 7-Methyl-3-oxo-6-octenoyl-CoA <=> Acetyl-CoA + 5-Methylhex-4-enoyl-CoA | cytosol | 2.3.1.9, 2.3.1.16 | EABAIN_08110 or EABAIN_09725 | -
3-methylcrotonyl-CoA:acetyl-CoA C-acyltransferase | CoA + 5-Methyl-3-oxo-4-hexenoyl-CoA <=> H+ + Acetyl-CoA + Dimethylacryloyl-CoA | cytosol | 2.3.1.9, 2.3.1.16 | EABAIN_08110 or EABAIN_09725 | -
Ferulate:CoA ligase (AMP-forming) | ATP + CoA + Ferulate => PPi + H+ + AMP + Feruloyl-CoA | cytosol | 6.2.1.34 | - | -
acetyl-CoA C-acyltransferase, putative / 3-ketoacyl-CoA thiolase, putative | CoA + 3alpha,7alpha-Dihydroxy-5beta-24-oxocholestanoyl-CoA => Propionyl-CoA + Chenodeoxyglycocholoyl-CoA | cytosol | 2.3.1.9, 2.3.1.16 | EABAIN_08110 or EABAIN_09725 | -
3-ketoacyl-CoA thiolase | CoA + 3-Oxostearoyl-CoA => H+ + Acetyl-CoA + Palmitoyl-CoA | cytosol | 2.3.1.9, 2.3.1.16 | EABAIN_08110 or EABAIN_09725 | -

Subsystem: 4-hydroxybenzoate biosynthesis III (plants)